CAG-269_sp904384245 (ParkinsonLab/Chicken_microbiome): anteiso-branched-chain fatty acid biosynthesis
Organism: an organism or community that the file does not name
53 reactions and 7 genes.

1. Dodecanoyl-[acyl-carrier protein]:malonyl-CoA C-acyltransferase(decarboxylating, oxoacyl- and enoyl-reducing), EC 1.3.1.9
   H+ + NADH + (2E)-Dodecenoyl-[acp] => NAD + Dodecanoyl-ACP  (cytosol)
   Genes: k141_244_6061_6792 or k141_342_10596_9121 or k141_147_5747_4971

2. dodecanoyl-[acyl-carrier-protein]:malonyl-[acyl-carrier-protein] C-acyltransferase (decarboxylating), EC 2.3.1.179, 2.3.1.41
   H+ + Dodecanoyl-ACP + Malonyl-acyl-carrierprotein- => CO2 + 3-oxotetradecanoyl-acp + ACP  (cytosol)
   Genes: k141_244_6061_6792 or k141_342_10596_9121 or k141_244_6920_8146 or k141_244_4059_4934

3. Dodecanoyl-[acyl-carrier-protein] hydrolase, EC 3.1.2.21
   H2O + Dodecanoyl-ACP => H+ + ACP + ddca  (cytosol)
   Genes: k141_215_6390_8156

4. (3R)-3-Hydroxybutanoyl-[acyl-carrier-protein] hydro-lyase, EC 4.2.1.59, 4.2.1.58, 4.2.1.60, 4.2.1.61
   (R)-3-Hydroxybutanoyl-[acyl-carrier protein] => H2O + But-2-enoyl-[acyl-carrier protein]  (cytosol)

5. Butyryl-[acyl-carrier protein]:malonyl-CoA C-acyltransferase(decarboxylating, oxoacyl- and enoyl-reducing), EC 1.3.1.9
   H+ + NADH + But-2-enoyl-[acyl-carrier protein] => NAD + Butyryl-ACP  (cytosol)
   Genes: k141_244_6061_6792 or k141_342_10596_9121 or k141_147_5747_4971

6. butyryl-[acyl-carrier protein]:malonyl-[acyl-carrier-protein] C-acyltransferase (decarboxylating), EC 2.3.1.179, 2.3.1.41
   H+ + Butyryl-ACP + Malonyl-acyl-carrierprotein- => CO2 + 3-Oxohexanoyl-[acp] + ACP  (cytosol)
   Genes: k141_244_6061_6792 or k141_342_10596_9121 or k141_244_6920_8146 or k141_244_4059_4934

7. Butyryl-[acyl-carrier protein]:malonyl-CoA C-acyltransferase(decarboxylating, oxoacyl- and enoyl-reducing and thioester-hydrolysing), EC 1.3.1.39, 1.3.1.10
   H+ + NADPH + But-2-enoyl-[acyl-carrier protein] => NADP + Butyryl-ACP  (cytosol)
   Genes: k141_147_5744_4989

8. 3-hydroxyacyl-[acyl-carrier-protein] dehydratase (n-C4:0), EC 4.2.1.59, 4.2.1.58, 4.2.1.60, 4.2.1.61
   (R)-3-Hydroxyacyl-[acyl-carrier protein] <=> H2O + But-2-enoyl-[acyl-carrier protein]  (cytosol)

9. (3R)-3-Hydroxybutanoyl-[acyl-carrier-protein] hydro-lyase, EC 2.3.1.85, 2.3.1.86
   D-3-Hydroxyhexanoyl-[acp] <=> H2O + (2E)-Hexenoyl-[acp]  (cytosol)
   Genes: k141_244_6061_6792 or k141_342_10596_9121

10. Hexanoyl-[acyl-carrier protein]:malonyl-CoA C-acyltransferase(decarboxylating, oxoacyl- and enoyl-reducing), EC 1.3.1.9
   H+ + NADH + (2E)-Hexenoyl-[acp] => NAD + Hexanoyl-ACP  (cytosol)
   Genes: k141_244_6061_6792 or k141_342_10596_9121 or k141_147_5747_4971

11. hexanoyl-[acyl-carrier protein]:malonyl-[acyl-carrier-protein] C-acyltransferase (decarboxylating), EC 2.3.1.179, 2.3.1.41
   H+ + Hexanoyl-ACP + Malonyl-acyl-carrierprotein- => CO2 + 3-oxooctanoyl-acp + ACP  (cytosol)
   Genes: k141_244_6061_6792 or k141_342_10596_9121 or k141_244_6920_8146 or k141_244_4059_4934

12. Hexanoyl-[acyl-carrier protein]:oxoacyl- and enoyl-reducing and thioester-hydrolysing), EC 1.3.1.39, 1.3.1.10
   H+ + NADPH + (2E)-Hexenoyl-[acp] => NADP + Hexanoyl-ACP  (cytosol)
   Genes: k141_244_6061_6792 or k141_147_5744_4989

13. (3R)-3-Hydroxypalmitoyl-[acyl-carrier-protein] hydro-lyase, EC 2.3.1.85, 2.3.1.86
   R-3-hydroxypalmitoyl-acyl-carrierprotein- <=> H2O + (2E)-Hexadecenoyl-[acp]  (cytosol)
   Genes: k141_244_6061_6792 or k141_342_10596_9121

14. Hexadecanoyl-[acyl-carrier protein]:malonyl-CoA C-acyltransferase(decarboxylating, oxoacyl- and enoyl-reducing), EC 1.3.1.9
   H+ + NADH + (2E)-Hexadecenoyl-[acp] => NAD + hexadecanoyl-acp  (cytosol)
   Genes: k141_244_6061_6792 or k141_342_10596_9121 or k141_147_5747_4971

15. Hexadecanoyl-[acyl-carrier protein:malonyl-CoA C-acyltransferase(decarboxylating, oxoacyl- and enoyl-reducing and thioester-hydrolysing), EC 1.3.1.39, 1.3.1.10
   H+ + NADPH + (2E)-Hexadecenoyl-[acp] => NADP + hexadecanoyl-acp  (cytosol)
   Genes: k141_244_6061_6792 or k141_147_5744_4989

16. trans hexadecenoyl-[acp] reductase, EC 1.3.1.9
   H+ + NADH + (2E)-Hexadecenoyl-[acp] => NAD + Palmitoyl-ACP  (cytosol)
   Genes: k141_147_5747_4971

17. trans hexadecenoyl-[acp] reductase (NADPH, B-specific), EC 1.3.1.39, 1.3.1.10
   H+ + NADPH + (2E)-Hexadecenoyl-[acp] <=> NADP + Palmitoyl-ACP  (cytosol)
   Genes: k141_147_5744_4989

18. (3R)-3-Hydroxybutanoyl-[acyl-carrier-protein] hydro-lyase, EC 2.3.1.85, 2.3.1.86
   (R)-3-Hydroxydecanoyl-[acyl-carrier protein] <=> H2O + (2E)-Decenoyl-[acp]  (cytosol)
   Genes: k141_244_6061_6792 or k141_342_10596_9121

19. Decanoyl-[acyl-carrier protein]:malonyl-CoA C-acyltransferase(decarboxylating, oxoacyl- and enoyl-reducing), EC 1.3.1.9
   H+ + NADH + (2E)-Decenoyl-[acp] => NAD + Decanoyl-ACP  (cytosol)
   Genes: k141_244_6061_6792 or k141_342_10596_9121 or k141_147_5747_4971

20. Decanoyl-[acyl-carrier protein]:malonyl-[acyl-carrier-protein] C-acyltransferase (decarboxylating), EC 2.3.1.179, 2.3.1.41
   H+ + Decanoyl-ACP + Malonyl-acyl-carrierprotein- => CO2 + 3-oxododecanoyl-acp + ACP  (cytosol)
   Genes: k141_244_6061_6792 or k141_342_10596_9121 or k141_244_6920_8146 or k141_244_4059_4934

21. fatty-acyl-ACP hydrolase, EC 3.1.2.14
   H2O + Decanoyl-ACP => H+ + ACP + Decanoate  (cytosol)

22. Decanoyl-[acyl-carrier protein]:malonyl-CoA C-acyltransferase(decarboxylating, oxoacyl- and enoyl-reducing and thioester-hydrolysing), EC 1.3.1.39, 1.3.1.10
   H+ + NADPH + (2E)-Decenoyl-[acp] => NADP + Decanoyl-ACP  (cytosol)
   Genes: k141_244_6061_6792 or k141_147_5744_4989

23. (3R)-3-Hydroxybutanoyl-[acyl-carrier-protein] hydro-lyase, EC 2.3.1.85, 2.3.1.86
   (R)-3-Hydroxyoctanoyl-[acyl-carrier protein] => H2O + (2E)-Octenoyl-[acp]  (cytosol)
   Genes: k141_244_6061_6792 or k141_342_10596_9121

24. Octanoyl-[acyl-carrier protein]:malonyl-CoA C-acyltransferase(decarboxylating, oxoacyl- and enoyl-reducing), EC 1.3.1.9
   H+ + NADH + (2E)-Octenoyl-[acp] => NAD + Octanoyl-ACP  (cytosol)
   Genes: k141_244_6061_6792 or k141_342_10596_9121 or k141_147_5747_4971

25. Octanoyl-[acyl-carrier protein]:malonyl-[acyl-carrier-protein] C-acyltransferase (decarboxylating), EC 2.3.1.179, 2.3.1.41
   H+ + Octanoyl-ACP + Malonyl-acyl-carrierprotein- => CO2 + 3-oxodecanoyl-acp + ACP  (cytosol)
   Genes: k141_244_6061_6792 or k141_342_10596_9121 or k141_244_6920_8146 or k141_244_4059_4934

26. fatty-acyl-ACP hydrolase, EC 3.1.2.14
   H2O + Octanoyl-ACP => H+ + ACP + octanoate  (cytosol)

27. Octanoyl-[acyl-carrier protein]:malonyl-CoA C-acyltransferase(decarboxylating, oxoacyl- and enoyl-reducing and thioester-hydrolysing), EC 1.3.1.39, 1.3.1.10
   H+ + NADPH + (2E)-Octenoyl-[acp] => NADP + Octanoyl-ACP  (cytosol)
   Genes: k141_244_6061_6792 or k141_147_5744_4989

28. (3R)-3-Hydroxypalmitoyl-[acyl-carrier-protein] hydro-lyase, EC 2.3.1.85, 2.3.1.86
   HMA <=> H2O + (2E)-Tetradecenoyl-[acp]  (cytosol)
   Genes: k141_244_6061_6792 or k141_342_10596_9121

29. Tetradecanoyl-[acyl-carrier protein]:malonyl-CoA C-acyltransferase(decarboxylating, oxoacyl- and enoyl-reducing), EC 1.3.1.9
   H+ + NADH + (2E)-Tetradecenoyl-[acp] => NAD + Myristoyl-ACP  (cytosol)
   Genes: k141_244_6061_6792 or k141_342_10596_9121 or k141_147_5747_4971

30. Tetradecanoyl-[acyl-carrier protein]:malonyl-[acyl-carrier-protein] C-acyltransferase (decarboxylating), EC 2.3.1.179, 2.3.1.41
   H+ + Myristoyl-ACP + Malonyl-acyl-carrierprotein- => CO2 + 3-oxohexadecanoyl-acp + ACP  (cytosol)
   Genes: k141_244_6061_6792 or k141_342_10596_9121 or k141_244_6920_8146 or k141_244_4059_4934

31. fatty-acyl-ACP hydrolase, EC 3.1.2.14
   H2O + Myristoyl-ACP => H+ + ACP + Myristic acid  (cytosol)

32. Tetradecanoyl-[acyl-carrier protein]:malonyl-CoA C-acyltransferase(decarboxylating, oxoacyl- and enoyl-reducing and thioester-hydrolysing), EC 1.3.1.39, 1.3.1.10
   H+ + NADPH + (2E)-Tetradecenoyl-[acp] => NADP + Myristoyl-ACP  (cytosol)
   Genes: k141_244_6061_6792 or k141_147_5744_4989

33. Acyl-[acyl-carrier-protein]:malonyl-[acyl-carrier-protein] C-acyltransferase (decarboxylating), EC 2.3.1.179, 2.3.1.41
   H+ + Malonyl-acyl-carrierprotein- + Acetyl-ACP => CO2 + Acetoacetyl-ACP + ACP  (cytosol)
   Genes: k141_244_6061_6792 or k141_342_10596_9121 or k141_244_6920_8146 or k141_244_4059_4934

34. Dodecanoyl-[acyl-carrier protein]: malonyl-CoA C-acyltransferase(decarboxylating, oxoacyl- and enoyl-reducing and thioester-hydrolysing), EC 1.3.1.39, 1.3.1.10
   H+ + NADPH + (2E)-Dodecenoyl-[acp] => NADP + Dodecanoyl-ACP  (cytosol)
   Genes: k141_244_6061_6792 or k141_147_5744_4989

35. acyl-[acyl-carrier-protein]:NAD+ oxidoreductase, EC 1.3.1.9
   H+ + NADH + trans-2,3-Dehydroacyl-[acyl-carrier protein] => NAD + Acyl-[acyl-carrier protein]  (cytosol)
   Genes: k141_147_5747_4971

36. Acyl-[acyl-carrier protein]:NADP+ oxidoreductase (A-specific), EC 1.3.1.39, 1.3.1.10
   H+ + NADPH + trans-2,3-Dehydroacyl-[acyl-carrier protein] => NADP + Acyl-[acyl-carrier protein]  (cytosol)
   Genes: k141_147_5744_4989

37. (3R)-3-Hydroxypalmitoyl-[acyl-carrier protein] hydro-lyase, EC 4.2.1.59, 4.2.1.58, 4.2.1.60, 4.2.1.61
   R-3-hydroxypalmitoyl-acyl-carrierprotein- <=> H2O + 2-Hexadecenoyl-[acyl-carrier protein]  (cytosol)

38. rxn07579, EC 1.3.1.9
   H+ + NADH + (2E)-Octadecenoyl-[acp] => NAD + Stearoyl-[acyl-carrier protein]  (cytosol)
   Genes: k141_147_5747_4971

39. RXN-9548, EC 3.1.2.14
   H2O + Stearoyl-[acyl-carrier protein] => H+ + ACP + ocdca  (cytosol)

40. 3-hydroxyacyl-[acyl-carrier-protein] dehydratase (n-C12:1), EC 4.2.1.59, 4.2.1.58, 4.2.1.60, 4.2.1.61
   (R)-3-hydroxy-cis-dodec-5-enoyl-[acyl-carrier protein] => H2O + trans-3-cis-5-dodecenoyl-[acyl-carrier protein]  (cytosol)

41. enoyl-[acyl-carrier-protein] reductase (NADH) (n-C12:1), EC 1.3.1.9
   H+ + NADH + trans-3-cis-5-dodecenoyl-[acyl-carrier protein] <=> NAD + cis-dodec-5-enoyl-[acyl-carrier protein]  (cytosol)
   Genes: k141_147_5747_4971

42. enoyl-[acyl-carrier-protein] reductase (NADPH) (n-C12:1), EC 1.3.1.39, 1.3.1.10
   H+ + NADPH + trans-3-cis-5-dodecenoyl-[acyl-carrier protein] <=> NADP + cis-dodec-5-enoyl-[acyl-carrier protein]  (cytosol)
   Genes: k141_147_5744_4989

43. 3-hydroxyacyl-[acyl-carrier-protein] dehydratase (n-C14:1), EC 4.2.1.59, 4.2.1.58, 4.2.1.60, 4.2.1.61
   (R)-3-hydroxy-cis-myristol-7-eoyl-[acyl-carrier protein] => H2O + trans-3-cis-7-myristoleoyl-[acyl-carrier protein]  (cytosol)

44. enoyl-[acyl-carrier-protein] reductase (NADH) (n-C14:1), EC 1.3.1.9
   H+ + NADH + trans-3-cis-7-myristoleoyl-[acyl-carrier protein] <=> NAD + Tetradecenoyl-ACP  (cytosol)
   Genes: k141_147_5747_4971

45. enoyl-[acyl-carrier-protein] reductase (NADPH) (n-C14:1), EC 1.3.1.39, 1.3.1.10
   H+ + NADPH + trans-3-cis-7-myristoleoyl-[acyl-carrier protein] <=> NADP + Tetradecenoyl-ACP  (cytosol)
   Genes: k141_147_5744_4989

46. 3-hydroxyacyl-[acyl-carrier-protein] dehydratase (n-C16:1), EC 4.2.1.59, 4.2.1.58, 4.2.1.60, 4.2.1.61
   (R)-3-hydroxy-cis-palm-9-eoyl-[acyl-carrier protein] => H2O + trans-3-cis-9-palmitoleoyl-[acyl-carrier protein]  (cytosol)

47. enoyl-[acyl-carrier-protein] reductase (NADH) (n-C16:1), EC 1.3.1.9
   H+ + NADH + trans-3-cis-9-palmitoleoyl-[acyl-carrier protein] <=> NAD + Hexadecenoyl-ACP  (cytosol)
   Genes: k141_147_5747_4971

48. enoyl-[acyl-carrier-protein] reductase (NADPH) (n-C16:1), EC 1.3.1.39, 1.3.1.10
   H+ + NADPH + trans-3-cis-9-palmitoleoyl-[acyl-carrier protein] <=> NADP + Hexadecenoyl-ACP  (cytosol)
   Genes: k141_147_5744_4989

49. 3-hydroxyacyl-[acyl-carrier-protein] dehydratase (n-C18:0), EC 4.2.1.59, 4.2.1.58, 4.2.1.60, 4.2.1.61
   R-3-Hydroxyoctadecanoyl-acyl-carrierprotein- => H2O + trans-octadec-2-enoyl-[acyl-carrier protein]  (cytosol)

50. 3-hydroxyacyl-[acyl-carrier-protein] dehydratase (n-C18:1), EC 4.2.1.59, 4.2.1.58, 4.2.1.60, 4.2.1.61
   (R)-3-hydroxy-cis-vacc-11-enoyl-[acyl-carrier protein] => H2O + trans-3-cis-11-vacceoyl-[acyl-carrier protein]  (cytosol)

51. enoyl-[acyl-carrier-protein] reductase (NADH) (n-C18:1), EC 1.3.1.9
   H+ + NADH + trans-3-cis-11-vacceoyl-[acyl-carrier protein] <=> NAD + Octadecenoyl-ACP  (cytosol)
   Genes: k141_147_5747_4971

52. enoyl-[acyl-carrier-protein] reductase (NADPH) (n-C18:1), EC 1.3.1.39, 1.3.1.10
   H+ + NADPH + trans-3-cis-11-vacceoyl-[acyl-carrier protein] <=> NADP + Octadecenoyl-ACP  (cytosol)
   Genes: k141_147_5744_4989

53. fatty-acyl-ACP hydrolase, EC 3.1.2.14
   H2O + Octadecanoyl-ACP => H+ + ACP + ocdca  (cytosol)

Genes: k141_244_6061_6792, k141_342_10596_9121, k141_147_5747_4971, k141_244_6920_8146, k141_244_4059_4934, k141_147_5744_4989, k141_215_6390_8156